AGORA2 Helicobacter pylori India7: Inositol phosphate metabolism
Organism: Helicobacter pylori India7
3 reactions and 4 genes.
Reactions are grouped by the subsystem they have in other AGORA2 strains.

reaction | equation | compartment | EC | gene rule | PMID
Inositol-1, 4, 5-Trisphosphate 3-Kinase | ATP + 1D-myo-inositol 1,4,5-trisphosphate(6-) -> ADP + H+ + 1D-myo-inositol 1,3,4,5-tetrakisphosphate(8-) | cytoplasm | - | WP_000833929.1 or HPIN_RS01490 | -
myo-Inositol-hexakisphosphate 6-phosphohydrolase | H2O + myo-inositol hexakisphosphate(12-) <-> myo-inositol 1,3,4,5,6-pentakisphosphate(10-) + phosphate | cytoplasm | - | HPIN_RS03265 | -
ATP:1-phosphatidyl-1D-myo-inositol-4-phosphate 5-phosphotransferase | ATP + 1-phosphatidyl-1D-myo-inositol 4-phosphate(3-) <-> ADP + H+ + phosphatidylinositol 4,5-bisphosphate | cytoplasm | - | WP_001164291.1 | -